One subsystem of Achromobacter xylosoxidans GCA_001957065.1 (cristalzucsd/Achromobacter_xylosoxidans), a genome-scale metabolic model of Achromobacter xylosoxidans: 40 reactions and 3 genes.
The model file names no subsystems; reactions are grouped by the subsystem or pathway that their identifiers have in BiGG, VMH, KEGG or MetaCyc, so a group may be only a fragment of its pathway.

1. DsbA protein reoxidation reaction (aerobic)
   Periplasmic protein disulfide isomerase I (reduced) [periplasm] + Ubiquinone-8 [cytoplasm] -> Ubiquinol-8 [cytoplasm] + Periplasmic protein disulfide isomerase I (oxidized) [periplasm]
   Genes: G_OMG91404__46__1 and G_OMG93341__46__1

2. gg4abut transport via diffusion
   Gamma-glutamyl-gamma aminobutyric acid [extracellular] <-> Gamma-glutamyl-gamma aminobutyric acid [periplasm]

3. gg4abut transport via diffusion
   Gamma-glutamyl-gamma aminobutyric acid [periplasm] <-> Gamma-glutamyl-gamma aminobutyric acid [cytoplasm]

4. acglu transport via diffusion
   N-Acetyl-L-glutamate [extracellular] <-> N-Acetyl-L-glutamate [periplasm]

5. acglu transport via diffusion
   N-Acetyl-L-glutamate [periplasm] <-> N-Acetyl-L-glutamate [cytoplasm]

6. Ammonia monooxygenase
   2 H+ [cytoplasm] + Ammonium [periplasm] + Ubiquinol-8 [cytoplasm] + O2 [periplasm] -> H2O [periplasm] + 3 H+ [periplasm] + Ubiquinone-8 [cytoplasm] + Hydroxylamine [periplasm]
   Genes: G_OMG93189__46__1

7. Hydroxylamine transport via diffusion
   Hydroxylamine [periplasm] -> Hydroxylamine [cytoplasm]

8. glu__D transport via diffusion
   D-Glutamate [extracellular] <-> D-Glutamate [periplasm]

9. glu__D transport via diffusion
   D-Glutamate [periplasm] <-> D-Glutamate [cytoplasm]

10. Hydroxylamine transport via diffusion
   Hydroxylamine [extracellular] -> Hydroxylamine [periplasm]

11. Dipeptide transport via ABC system gly asp
   ATP [cytoplasm] + H2O [cytoplasm] + Gly asp L [extracellular] -> H+ [cytoplasm] + ADP [cytoplasm] + Phosphate [cytoplasm] + Gly asp L [periplasm]

12. Dipeptide transport via diffusion
   Gly asp L [periplasm] -> Gly asp L [cytoplasm]

13. Dipeptide transport via ABC system gly glu
   ATP [cytoplasm] + H2O [cytoplasm] + Gly glu L [extracellular] -> H+ [cytoplasm] + ADP [cytoplasm] + Phosphate [cytoplasm] + Gly glu L [periplasm]

14. Dipeptide transport via diffusion
   Gly glu L [periplasm] -> Gly glu L [cytoplasm]

15. Dipeptide transport via ABC system ala gly
   ATP [cytoplasm] + H2O [cytoplasm] + L alanylglycine [extracellular] -> H+ [cytoplasm] + ADP [cytoplasm] + Phosphate [cytoplasm] + L alanylglycine [periplasm]

16. L_alagly transport via diffusion
   L alanylglycine [periplasm] -> L alanylglycine [cytoplasm]

17. Dipeptide transport via ABC system gly pro L
   ATP [cytoplasm] + H2O [cytoplasm] + Gly pro L [extracellular] -> H+ [cytoplasm] + ADP [cytoplasm] + Phosphate [cytoplasm] + Gly pro L [periplasm]

18. gly_pro__L transport via diffusion
   Gly pro L [periplasm] -> Gly pro L [cytoplasm]

19. Dipeptide transport via ABC system ala asp
   ATP [cytoplasm] + H2O [cytoplasm] + Ala L asp L [extracellular] -> H+ [cytoplasm] + ADP [cytoplasm] + Phosphate [cytoplasm] + Ala L asp L [periplasm]

20. ala_L_asp__L transport via diffusion
   Ala L asp L [periplasm] -> Ala L asp L [cytoplasm]

21. Dipeptide transport via ABC system ala gln
   ATP [cytoplasm] + H2O [cytoplasm] + Ala Gln [extracellular] -> H+ [cytoplasm] + ADP [cytoplasm] + Phosphate [cytoplasm] + Ala Gln [periplasm]

22. ala_L_gln__L transport via diffusion
   Ala Gln [periplasm] -> Ala Gln [cytoplasm]

23. Dipeptide transport via ABC system ala glu
   ATP [cytoplasm] + H2O [cytoplasm] + Ala L glu L [extracellular] -> H+ [cytoplasm] + ADP [cytoplasm] + Phosphate [cytoplasm] + Ala L glu L [periplasm]

24. ala_L_glu__L transport via diffusion
   Ala L glu L [periplasm] -> Ala L glu L [cytoplasm]

25. Dipeptide transport via ABC system ala his
   ATP [cytoplasm] + H2O [cytoplasm] + Ala His [extracellular] -> H+ [cytoplasm] + ADP [cytoplasm] + Phosphate [cytoplasm] + Ala His [periplasm]

26. ala_L_his__L transport via diffusion
   Ala His [periplasm] -> Ala His [cytoplasm]

27. Dipeptide transport via ABC system ala leu
   ATP [cytoplasm] + H2O [cytoplasm] + Ala Leu [extracellular] -> H+ [cytoplasm] + ADP [cytoplasm] + Phosphate [cytoplasm] + Ala Leu [periplasm]

28. ala_L_leu__L transport via diffusion
   Ala Leu [periplasm] -> Ala Leu [cytoplasm]

29. Dipeptide transport via ABC system ala thr
   ATP [cytoplasm] + H2O [cytoplasm] + Ala L Thr L [extracellular] -> H+ [cytoplasm] + ADP [cytoplasm] + Phosphate [cytoplasm] + Ala L Thr L [periplasm]

30. ala_L_Thr__L transport via diffusion
   Ala L Thr L [periplasm] -> Ala L Thr L [cytoplasm]

31. Dipeptide transport via ABC system gly asn
   ATP [cytoplasm] + H2O [cytoplasm] + Gly asn L [extracellular] -> H+ [cytoplasm] + ADP [cytoplasm] + Phosphate [cytoplasm] + Gly asn L [periplasm]

32. gly_asn__L transport via diffusion
   Gly asn L [periplasm] -> Gly asn L [cytoplasm]

33. Dipeptide transport via ABC system gly gln
   ATP [cytoplasm] + H2O [cytoplasm] + Gly Gln [extracellular] -> H+ [cytoplasm] + ADP [cytoplasm] + Phosphate [cytoplasm] + Gly Gln [periplasm]

34. gly_gln__L transport via diffusion
   Gly Gln [periplasm] -> Gly Gln [cytoplasm]

35. Dipeptide transport via ABC system gly met
   ATP [cytoplasm] + H2O [cytoplasm] + Gly Met [extracellular] -> H+ [cytoplasm] + ADP [cytoplasm] + Phosphate [cytoplasm] + Gly Met [periplasm]

36. gly_met__L transport via diffusion
   Gly Met [periplasm] -> Gly Met [cytoplasm]

37. Dipeptide transport via ABC system met ala
   ATP [cytoplasm] + H2O [cytoplasm] + Met L ala L [extracellular] -> H+ [cytoplasm] + ADP [cytoplasm] + Phosphate [cytoplasm] + Met L ala L [periplasm]

38. met_L_ala__L transport via diffusion
   Met L ala L [periplasm] -> Met L ala L [cytoplasm]

39. Cytochrome bc1 complex III
   2 H+ [cytoplasm] + Ubiquinol-8 [cytoplasm] + 2 oxidized cytochrome c [periplasm] -> 4 H+ [periplasm] + Ubiquinone-8 [cytoplasm] + 2 reduced cytochrome c [periplasm]

40. Cytochrome c oxidase terminal oxidase
   4 H+ [cytoplasm] + 0.5 O2 [cytoplasm] + 2 reduced cytochrome c [periplasm] -> 2 H+ [periplasm] + H2O [cytoplasm] + 2 oxidized cytochrome c [periplasm]

Genes: G_OMG91404__46__1, G_OMG93341__46__1, G_OMG93189__46__1

Subsystem: Transport